Cardiolipin Biosynthesis CL(i-15:0/i-20:0/a-21:0/24:0) (PW502549)

Organism: Homo sapiens
Category: Metabolic

Summary:
Cardiolipin (CL) is an important component of the inner mitochondrial membrane where it constitutes about 20% of the total lipid composition. It is essential for the optimal function of numerous enzymes that are involved in mitochondrial energy metabolism (Wikipedia). Cardiolipin biosynthesis occurs mainly in the mitochondria, but there also exists an alternative synthesis route for CDP-diacylglycerol that takes place in the endoplasmic reticulum. This second route may supplement this pathway. All membrane-localized enzymes are coloured dark green in the image. First, dihydroxyacetone phosphate (or glycerone phosphate) from glycolysis is used by the cytosolic enzyme glycerol-3-phosphate dehydrogenase [NAD(+)] to synthesize sn-glycerol 3-phosphate. Second, the mitochondrial outer membrane enzyme glycerol-3-phosphate acyltransferase esterifies an acyl-group to the sn-1 position of sn-glycerol 3-phosphate to form 1-acyl-sn-glycerol 3-phosphate (lysophosphatidic acid or LPA). Third, the enzyme 1-acyl-sn-glycerol-3-phosphate acyltransferase converts LPA into phosphatidic acid (PA or 1,2-diacyl-sn-glycerol 3-phosphate) by esterifying an acyl-group to the sn-2 position of the glycerol backbone. PA is then transferred to the inner mitochondrial membrane to continue cardiolipin synthesis. Fourth, magnesium-dependent phosphatidate cytidylyltransferase catalyzes the conversion of PA into CDP-diacylglycerol. Fifth, CDP-diacylglycerol--glycerol-3-phosphate 3-phosphatidyltransferase synthesizes phosphatidylglycerophosphate (PGP). Sixth, phosphatidylglycerophosphatase and protein-tyrosine phosphatase dephosphorylates PGP to form phosphatidylglycerol (PG). Last, cardiolipin synthase catalyzes the synthesis of cardiolipin by transferring a phosphatidyl group from a second CDP-diacylglycerol to PG. It requires a divalent metal cation cofactor.

Proteins:
Glycerol-3-phosphate dehydrogenase [NAD(+)], cytoplasmic (GPD1, P21695); 1-Acyl-sn-glycerol-3-phosphate acyltransferase epsilon (AGPAT5, Q9NUQ2); Phosphatidate cytidylyltransferase 2 (CDS2, O95674); CDP-diacylglycerol--glycerol-3-phosphate 3-phosphatidyltransferase, mitochondrial (PGS1, Q32NB8); Phosphatidylglycerophosphatase and protein-tyrosine phosphatase 1 (PTPMT1, Q8WUK0); Cardiolipin synthase (CRLS1, Q9UJA2); Glycerol-3-phosphate acyltransferase

Genes in the diagram:
GPAM

Metabolites:
CDP-DG(i-15:0/i-20:0); Coenzyme A; Cytidine monophosphate; Cytidine triphosphate; Dihydroxyacetone phosphate; Glycerol 3-phosphate; Hydrogen Ion; Isoeicosanoyl-CoA; Isopentadecanoyl-CoA; LysoPA(i-15:0/0:0); NAD; NADH; PG(16:0/16:0); Phosphate; Pyrophosphate; Water

Reactions among these elements:
1. Dihydroxyacetone phosphate + NADH => Glycerol 3-phosphate + NAD; enzyme: Glycerol-3-phosphate dehydrogenase [NAD(+)], cytoplasmic (GPD1)
2. Isopentadecanoyl-CoA + Glycerol 3-phosphate => Coenzyme A + LysoPA(i-15:0/0:0); enzyme: Glycerol-3-phosphate acyltransferase

References:
PMID 16678169, PMID 21173190, PMID 22409430, PMID 16460752